Efferocytosis - Serratia sp. B1
KEGG pathway serb04148
Organism: Serratia sp. B1 (Prokaryotes > Bacteria > Enterobacteria > Serratia)
Projected from a reference pathway through KEGG orthologs, so not all of it need apply to this organism.
Only part of this genome's gene assignments is listed here.
Class: Cellular Processes > Transport and catabolism

Genes
* speF (QEP77_20850): ornithine decarboxylase [K01581; EC 4.1.1.17]
